Cardiolipin Biosynthesis CL(a-13:0/i-21:0/i-14:0/i-20:0)[rac] (SMP0529212)

Organism: Mus musculus
Category: Metabolite Pathway / Metabolic

Description
Cardiolipin (CL) is an important component of the inner mitochondrial membrane where it constitutes about 20% of the total lipid composition. It is essential for the optimal function of numerous enzymes that are involved in mitochondrial energy metabolism (Wikipedia). Cardiolipin biosynthesis occurs mainly in the mitochondria, but there also exists an alternative synthesis route for CDP-diacylglycerol that takes place in the endoplasmic reticulum. This second route may supplement this pathway. All membrane-localized enzymes are coloured dark green in the image. First, dihydroxyacetone phosphate (or glycerone phosphate) from glycolysis is used by the cytosolic enzyme glycerol-3-phosphate dehydrogenase [NAD(+)] to synthesize sn-glycerol 3-phosphate. Second, the mitochondrial outer membrane enzyme glycerol-3-phosphate acyltransferase esterifies an acyl-group to the sn-1 position of sn-glycerol 3-phosphate to form 1-acyl-sn-glycerol 3-phosphate (lysophosphatidic acid or LPA). Third, the enzyme 1-acyl-sn-glycerol-3-phosphate acyltransferase converts LPA into phosphatidic acid (PA or 1,2-diacyl-sn-glycerol 3-phosphate) by esterifying an acyl-group to the sn-2 position of the glycerol backbone. PA is then transferred to the inner mitochondrial membrane to continue cardiolipin synthesis. Fourth, magnesium-dependent phosphatidate cytidylyltransferase catalyzes the conversion of PA into CDP-diacylglycerol. Fifth, CDP-diacylglycerol--glycerol-3-phosphate 3-phosphatidyltransferase synthesizes phosphatidylglycerophosphate (PGP). Sixth, phosphatidylglycerophosphatase and protein-tyrosine phosphatase dephosphorylates PGP to form phosphatidylglycerol (PG). Last, cardiolipin synthase catalyzes the synthesis of cardiolipin by transferring a phosphatidyl group from a second CDP-diacylglycerol to PG. It requires a divalent metal cation cofactor.

Reactions among these elements
1. Dihydroxyacetone phosphate + NADH => Glycerol 3-phosphate + NAD; catalysed by Glycerol-3-phosphate dehydrogenase [NAD(+)], cytoplasmic (Gpd1)
2. Anteisotridecanoyl-CoA + Glycerol 3-phosphate => Coenzyme A + LysoPA(a-13:0/0:0); catalysed by Glycerol-3-phosphate acyltransferase
3. LysoPA(a-13:0/0:0) + Isoheneicosanoyl-CoA => PA(a-13:0/i-21:0) + Coenzyme A; catalysed by 1-Acyl-sn-glycerol-3-phosphate acyltransferase epsilon
4. Cytidine triphosphate + PA(a-13:0/i-21:0) => Pyrophosphate + CDP-DG(a-13:0/i-21:0); catalysed by Phosphatidate cytidylyltransferase 2
5. CDP-DG(a-13:0/i-21:0) + Glycerol 3-phosphate => PGP(a-13:0/i-21:0) + Cytidine monophosphate; catalysed by CDP-diacylglycerol--glycerol-3-phosphate 3-phosphatidyltransferase, mitochondrial

Proteins
Glycerol-3-phosphate dehydrogenase [NAD(+)], cytoplasmic (Gpd1, P13707); Glycerol-3-phosphate dehydrogenase [NAD(+)], cytoplasmic (Gpd1, Q5DTS5); 1-Acyl-sn-glycerol-3-phosphate acyltransferase epsilon (Agpat5, Q9D1E8); 1-acyl-sn-glycerol-3-phosphate acyltransferase epsilon (Agpat5, Q8CGN6); Phosphatidate cytidylyltransferase 2 (Cds2, Q99L43); Phosphatidate cytidylyltransferase 2 (Cds2, Q6NSU1); CDP-diacylglycerol--glycerol-3-phosphate 3-phosphatidyltransferase, mitochondrial (Pgs1, Q8BHF7); CDP-diacylglycerol--glycerol-3-phosphate 3-phosphatidyltransferase, mitochondrial (Pgs1, Q8R4R7); Phosphatidylglycerophosphatase and protein-tyrosine phosphatase 1 (Ptpmt1, Q66GT5); Phosphatidylglycerophosphatase and protein-tyrosine phosphatase 1 (Ptpmt1, Q9D622); Glycerol-3-phosphate acyltransferase; Cardiolipin synthase

Genes in the diagram
Gpam, Crls1

Metabolites
Anteisotridecanoyl-CoA; CDP-DG(a-13:0/i-21:0); CDP-DG(i-14:0/i-20:0); Coenzyme A; Cytidine monophosphate; Cytidine triphosphate; Dihydroxyacetone phosphate; Glycerol 3-phosphate; Hydrogen Ion; Isoheneicosanoyl-CoA; LysoPA(a-13:0/0:0); NAD; NADH; PA(a-13:0/i-21:0); PG(16:0/16:0); PGP(a-13:0/i-21:0); Phosphate; Pyrophosphate; Water

References
PMID 3027100, PMID 3755721, PMID 3015943, PMID 1721057, PMID 16682971, PMID 16141072